Chlorocyclohexane and chlorobenzene degradation in Lacticaseibacillus casei
Subsystem of Lactobacillus casei strain P5 (Tjmoutinho/Lactobacillus), a genome-scale metabolic model of Lacticaseibacillus casei. It holds 4 reactions and 1 gene.
The model file names no subsystems; reactions are grouped by the subsystem or pathway that their identifiers have in BiGG, VMH, KEGG or MetaCyc, so a group may be only a fragment of its pathway.

1. 2-Chloro-2,5-dihydro-5-oxofuran-2-acetate lyase (decyclizing) (rxn02970_c), EC 5.5.1.7
   2-Chloro-5-oxo-2,5-dihydrofuran-2-acetate <-> H+ + 3-Chloro-cis,cis-muconate  (cytosol)
   Genes: 1582__SBML_DOTgSBML_DOT__peg_._2475

2. 2-chloro-2,5-dihydro-5-oxofuran-2-acetate lyase (decyclizing) (rxn07169_c), EC 5.5.1.7
   2-Chloro-cis,cis-muconate <-> Cl- + trans-4-Carboxymethylenebut-2-en-4-olide  (cytosol)
   Genes: 1582__SBML_DOTgSBML_DOT__peg_._2475

3. rxn03693 (rxn03693_c), EC 5.5.1.7
   Cl- + trans-2-Chlorodienelactone <-> 2,5-Dichloro-cis,cis-muconate  (cytosol)
   Genes: 1582__SBML_DOTgSBML_DOT__peg_._2475

4. 2-chloro-2,5-dihydro-5-oxofuran-2-acetate lyase (rxn04649_c), EC 5.5.1.7
   2,3,5-Trichloro-cis,cis-muconate <-> Cl- + 2,5-Dichloro-carboxymethylenebut-2-en-4-olide  (cytosol)
   Genes: 1582__SBML_DOTgSBML_DOT__peg_._2475